Alternate Carbon Metabolism in an organism or community that the file does not name
Subsystem of JX_bin_9_pep (JianfengLiu1/Biohydrogen_GEMs_iMeta), a genome-scale metabolic model of an organism or community that the file does not name. It holds 61 reactions and 44 genes.
The model file names no subsystems; reactions are grouped by the subsystem or pathway that their identifiers have in BiGG, VMH, KEGG or MetaCyc, so a group may be only a fragment of its pathway.

1. 1,3-propanediol dehydrogenase (13PPDH2)
   3-Hydroxypropanal + H+ + NADPH ⇌ 1,3-Propanediol + NADP+  (cytosol)
   Genes: JX_bin_9_GM000653

2. N-Acetylneuraminate lyase (ACNML), EC 4.1.3.3
   N-Acetylneuraminate → N-Acetyl-D-mannosamine + Pyruvate  (cytosol)

3. Alcohol dehydrogenase (glycerol) (ALCD19), EC 1.1.1.21, 1.1.1.72
   D-Glyceraldehyde + H+ + NADH ⇌ Glycerol + NAD+  (cytosol)
   Genes: JX_bin_9_GM000352

4. Glycerol kinase (GLYK), EC 2.7.1.30
   ATP + Glycerol → ADP + Glycerol 3-phosphate + H+  (cytosol)
   Genes: JX_bin_9_GM000336

5. Aldehyde dehydrogenase (propanal, NADP) (ALDD3y)
   H2O + NADP+ + Propanal → 2 H+ + NADPH + Propionate (n-C3:0)  (cytosol)
   Genes: JX_bin_9_GM000653

6. Propionate kinase (PPAKr), EC 2.7.2.15
   ADP + Propanoyl phosphate ⇌ ATP + Propionate (n-C3:0)  (cytosol)
   Genes: JX_bin_9_GM000481

7. Altronate hydrolase (ALTRH), EC 4.2.1.7
   D-Altronate → 2-Dehydro-3-deoxy-D-gluconate + H2O  (cytosol)

8. 2-dehydro-3-deoxygluconokinase (DDGLK), EC 2.7.1.178, 2.7.1.45
   2-Dehydro-3-deoxy-D-gluconate + ATP → 2-Dehydro-3-deoxy-D-gluconate 6-phosphate + ADP + H+  (cytosol)
   Genes: JX_bin_9_GM001157

9. L-arabinose isomerase (ARAI), EC 5.3.1.4, 5.3.1.5
   L-Arabinose ⇌ L-Ribulose  (cytosol)
   Genes: JX_bin_9_GM001184

10. L-ribulokinase (L-ribulose) (RBK_L1), EC 2.7.1.16
   ATP + L-Ribulose → ADP + H+ + L-Ribulose 5-phosphate  (cytosol)
   Genes: JX_bin_9_GM001183

11. L-ribulose-phosphate 4-epimerase (RBP4E), EC 5.1.3.4
   L-Ribulose 5-phosphate ⇌ D-Xylulose 5-phosphate  (cytosol)
   Genes: JX_bin_9_GM001185

12. D(-)-tartrate dehydratase (DTARTD), EC 4.2.1.81
   D-tartrate → H2O + Oxaloacetate  (cytosol)
   Genes: JX_bin_9_GM000733

13. Galactitol-1-phosphate dehydrogenase (GLTPD), EC 1.1.1.251
   Galactitol 1-phosphate + NAD+ ⇌ H+ + NADH + D-Tagatose 6-phosphate  (cytosol)
   Genes: JX_bin_9_GM000999

14. Phosphofructokinase (PFK_2), EC 2.7.1.11, 2.7.1.144, 2.7.1.56
   ATP + D-Tagatose 6-phosphate → ADP + H+ + D-Tagatose 1,6-biphosphate  (cytosol)
   Genes: JX_bin_9_GM000830

15. Tagatose-bisphosphate aldolase (TGBPA), EC 4.1.2.40
   D-Tagatose 1,6-biphosphate ⇌ Dihydroxyacetone phosphate + Glyceraldehyde 3-phosphate  (cytosol)

16. Alkaline phosphatase (ALKP), EC 3.1.3.1, 3.1.3.2
   Dihydroxyacetone phosphate + H2O → Dihydroxyacetone + Phosphate  (cytosol)
   Genes: JX_bin_9_GM001264 or JX_bin_9_GM001436

17. Dihydroxyacetone phosphotransferase (DHAPT), EC 2.7.1.121
   Dihydroxyacetone + Phosphoenolpyruvate → Dihydroxyacetone phosphate + Pyruvate  (cytosol)
   Genes: JX_bin_9_GM000262 and JX_bin_9_GM000263

18. Gluconokinase (GNK), EC 2.7.1.12
   ATP + D-Gluconate → 6-Phospho-D-gluconate + ADP + H+  (cytosol)

19. Glucuronate isomerase (D-galacturonate) (GUI2), EC 5.3.1.12
   D-Galacturonate ⇌ D-Tagaturonate  (cytosol)
   Genes: JX_bin_9_GM000888

20. Tagaturonate reductase (TAGURr), EC 1.1.1.58
   D-Altronate + NAD+ ⇌ H+ + NADH + D-Tagaturonate  (cytosol)

21. Hydroxypyruvate isomerase (HPYRI), EC 5.3.1.22
   Hydroxypyruvate ⇌ 2-Hydroxy-3-oxopropanoate  (cytosol)

22. Tartronate semialdehyde reductase (TRSARr), EC 1.1.1.60
   2-Hydroxy-3-oxopropanoate + H+ + NADH ⇌ (R)-Glycerate + NAD+  (cytosol)
   Genes: JX_bin_9_GM000259

23. Hydroxypyruvate reductase (NADH) (HPYRRx), EC 1.1.1.26, 1.1.1.29, 1.1.1.81
   H+ + Hydroxypyruvate + NADH → (R)-Glycerate + NAD+  (cytosol)
   Genes: JX_bin_9_GM001100 or JX_bin_9_GM001211

24. B-galactosidase (LACZ), EC 3.2.1.108, 3.2.1.23
   H2O + Lactose → D-Galactose + D-Glucose  (cytosol)
   Genes: JX_bin_9_GM000030 or JX_bin_9_GM001342

25. Galactokinase (GALKr), EC 2.7.1.6
   ATP + D-Galactose ⇌ ADP + Alpha-D-Galactose 1-phosphate + H+  (cytosol)
   Genes: JX_bin_9_GM001188

26. UDPglucose--hexose-1-phosphate uridylyltransferase (UGLT), EC 2.7.7.12
   Alpha-D-Galactose 1-phosphate + UDPglucose ⇌ D-Glucose 1-phosphate + UDPgalactose  (cytosol)

27. Phosphoglucomutase (PGMT), EC 5.4.2.2, 5.4.2.5, 5.4.2.8
   D-Glucose 1-phosphate ⇌ D-Glucose 6-phosphate  (cytosol)
   Genes: JX_bin_9_GM000715

28. UDPglucose 4-epimerase (UDPG4E), EC 5.1.3.2
   UDPglucose ⇌ UDPgalactose  (cytosol)
   Genes: JX_bin_9_GM000985

29. Xylose isomerase (XYLI2), EC 5.3.1.5
   D-Glucose ⇌ D-Fructose  (cytosol)
   Genes: JX_bin_9_GM001261

30. B-galactosidase (LACZpp), EC 3.2.1.108, 3.2.1.23
   H2O + Lactose → D-Galactose + D-Glucose  (periplasm)
   Genes: JX_bin_9_GM000711

31. Lacaldehyde reductase (S-propane-1,2-diol forming) (LCARS), EC 1.1.1.77
   H+ + L-Lactaldehyde + NADH ⇌ (S)-Propane-1,2-diol + NAD+  (cytosol)
   Genes: JX_bin_9_GM000352

32. Lacaldehyde reductase (S-propane-1,2-diol forming) (LCARSyi)
   H+ + L-Lactaldehyde + NADPH → (S)-Propane-1,2-diol + NADP+  (cytosol)

33. Mannonate oxidoreductase (MANAO), EC 1.1.1.57
   D-Mannonate + NAD+ ⇌ D-Fructuronate + H+ + NADH  (cytosol)

34. Glucuronate isomerase (D-glucuronate) (GUI1), EC 5.3.1.12
   D-Glucuronate ⇌ D-Fructuronate  (cytosol)
   Genes: JX_bin_9_GM000888

35. 1-O-Methyl-Beta-D-glucuronidase (METGLCUR)
   H2O + 1-O-methyl-Beta-D-glucuronate → D-Glucuronate + Methanol  (cytosol)
   Genes: JX_bin_9_GM000693

36. Alcohol dehydrogenase (methanol) (ALCD1), EC 1.1.1.244
   Methanol + NAD+ ⇌ Formaldehyde + H+ + NADH  (cytosol)
   Genes: JX_bin_9_GM000352

37. D-mannonate hydrolyase (MNNH), EC 4.2.1.8
   D-Mannonate → 2-Dehydro-3-deoxy-D-gluconate + H2O  (cytosol)
   Genes: JX_bin_9_GM001160

38. Phosphomannomutase (PMANM), EC 5.4.2.8
   D-Mannose 1-phosphate ⇌ D-Mannose 6-phosphate  (cytosol)
   Genes: JX_bin_9_GM000810 or JX_bin_9_GM000970 or JX_bin_9_GM001078

39. Phosphopentomutase 2 (deoxyribose) (PPM2), EC 5.4.2.7
   2-Deoxy-D-ribose 1-phosphate ⇌ 2-Deoxy-D-ribose 5-phosphate  (cytosol)

40. Deoxyribose-phosphate aldolase (DRPA), EC 4.1.2.4
   2-Deoxy-D-ribose 5-phosphate → Acetaldehyde + Glyceraldehyde 3-phosphate  (cytosol)
   Genes: JX_bin_9_GM001358

41. Aldehyde dehydrogenase (acetaldehyde, NADP) (ALDD2y), EC 1.2.1.-, 1.2.1.4, 1.2.1.5
   Acetaldehyde + H2O + NADP+ → Acetate + 2 H+ + NADPH  (cytosol)
   Genes: JX_bin_9_GM000653 or JX_bin_9_GM001382

42. Acyl-CoA dehydrogenase (pentanoyl-CoA) (VCOAD)
   FAD + Pentanoyl-CoA ⇌ FADH2 + Pent-2-enoyl-CoA  (cytosol)
   Genes: JX_bin_9_GM001323

43. Xylose isomerase (XYLI1), EC 5.3.1.5
   D-Xylose ⇌ D-Xylulose  (cytosol)
   Genes: JX_bin_9_GM001261

44. Xylulokinase (XYLK), EC 2.7.1.17
   ATP + D-Xylulose → ADP + H+ + D-Xylulose 5-phosphate  (cytosol)
   Genes: JX_bin_9_GM000977

45. Amylomaltase (maltotriose) (AMALT1), EC 2.4.1.25
   Maltose + Maltotriose → D-Glucose + Maltotetraose  (cytosol)
   Genes: JX_bin_9_GM001027

46. Amylomaltase (maltotetraose) (AMALT2), EC 2.4.1.25
   Maltose + Maltotetraose → D-Glucose + Maltopentaose  (cytosol)
   Genes: JX_bin_9_GM001027

47. Amylomaltase (maltopentaose) (AMALT3), EC 2.4.1.25
   Maltose + Maltopentaose → D-Glucose + Maltohexaose  (cytosol)
   Genes: JX_bin_9_GM001027

48. Amylomaltase (maltohexaose) (AMALT4), EC 2.4.1.25
   Maltose + Maltohexaose → D-Glucose + Maltoheptaose  (cytosol)
   Genes: JX_bin_9_GM001027

49. Maltodextrin glucosidase (maltoheptaose) (MLTG5), EC 3.2.1.20
   H2O + Maltoheptaose → D-Glucose + Maltohexaose  (cytosol)
   Genes: JX_bin_9_GM000046 or JX_bin_9_GM001165

50. Maltodextrin glucosidase (maltohexaose) (MLTG4), EC 3.2.1.20
   H2O + Maltohexaose → D-Glucose + Maltopentaose  (cytosol)
   Genes: JX_bin_9_GM000046 or JX_bin_9_GM001165

51. Maltodextrin glucosidase (maltopentaose) (MLTG3), EC 3.2.1.20, 3.2.1.74
   H2O + Maltopentaose → D-Glucose + Maltotetraose  (cytosol)
   Genes: JX_bin_9_GM000046 or JX_bin_9_GM001165

52. Maltodextrin glucosidase (maltotetraose) (MLTG2)
   H2O + Maltotetraose → D-Glucose + Maltotriose  (cytosol)
   Genes: JX_bin_9_GM000046 or JX_bin_9_GM001165

53. Maltodextrin glucosidase (maltotriose) (MLTG1), EC 3.2.1.20
   H2O + Maltotriose → D-Glucose + Maltose  (cytosol)
   Genes: JX_bin_9_GM000046 or JX_bin_9_GM001165 or JX_bin_9_GM001259

54. Methylmalonyl-CoA decarboxylase (MMCD), EC 4.1.1.41, 4.1.1.9
   H+ + (S)-Methylmalonyl-CoA → CO2 + Propanoyl-CoA  (cytosol)

55. Propanoyl-CoA: succinate CoA-transferase (PPCSCT), EC 2.8.3.1
   Propanoyl-CoA + Succinate → Propionate (n-C3:0) + Succinyl-CoA  (cytosol)
   Genes: JX_bin_9_GM000203

56. Methylmalonyl-CoA mutase (MMM)
   Succinyl-CoA → (S)-Methylmalonyl-CoA  (cytosol)
   Genes: JX_bin_9_GM000094

57. Methylmalonyl-CoA epimerase (MME), EC 5.1.99.1
   (R)-Methylmalonyl-CoA ⇌ (S)-Methylmalonyl-CoA  (cytosol)
   Genes: JX_bin_9_GM000076

58. Methylmalonyl-CoA mutase (MMM2), EC 5.4.99.2
   Succinyl-CoA → (R)-Methylmalonyl-CoA  (cytosol)
   Genes: JX_bin_9_GM000094

59. Phosphate acetyltransferase (PTA2), EC 2.3.1.222, 2.3.1.8
   Phosphate + Propanoyl-CoA → CoA + Propanoyl phosphate  (cytosol)
   Genes: JX_bin_9_GM000480

60. Phenylacetate-CoA ligase (PACCOAL), EC 6.2.1.30
   ATP + CoA + Phenylacetic acid → AMP + Phenylacetyl-CoA + Diphosphate  (cytosol)
   Genes: JX_bin_9_GM000069

61. Phenylacetyl-CoA thioesterase (PACOAT)
   H2O + Phenylacetyl-CoA → CoA + H+ + Phenylacetic acid  (cytosol)

Genes: JX_bin_9_GM000653, JX_bin_9_GM000352, JX_bin_9_GM001382, JX_bin_9_GM001264, JX_bin_9_GM001436, JX_bin_9_GM001027, JX_bin_9_GM001184, JX_bin_9_GM001157, JX_bin_9_GM000262, JX_bin_9_GM000263, JX_bin_9_GM001358, JX_bin_9_GM000733, JX_bin_9_GM001188, JX_bin_9_GM000999, JX_bin_9_GM000336, JX_bin_9_GM000888, JX_bin_9_GM001100, JX_bin_9_GM001211, JX_bin_9_GM000030, JX_bin_9_GM001342, JX_bin_9_GM000711, JX_bin_9_GM000693, JX_bin_9_GM000046, JX_bin_9_GM001165, JX_bin_9_GM001259, JX_bin_9_GM000076, JX_bin_9_GM000094, JX_bin_9_GM001160, JX_bin_9_GM000069, JX_bin_9_GM000830, JX_bin_9_GM000715, JX_bin_9_GM000810, JX_bin_9_GM000970, JX_bin_9_GM001078, JX_bin_9_GM000481, JX_bin_9_GM000203, JX_bin_9_GM000480, JX_bin_9_GM001183, JX_bin_9_GM001185, JX_bin_9_GM000259, JX_bin_9_GM000985, JX_bin_9_GM001323, JX_bin_9_GM001261, JX_bin_9_GM000977